Glyoxylate and dicarboxylate metabolism in an organism or community that the file does not name
Subsystem of Mycoplasmatales_NWS_MAG_00008__testmultiplegenomes_RAST_fbamodel_SEED_model (TheMEMOLab/SalmonMicrobialGenomeAtlas_SMGA), a genome-scale metabolic model of an organism or community that the file does not name. It holds 5 reactions and 7 genes.
The model file names no subsystems; reactions are grouped by the subsystem or pathway that their identifiers have in BiGG, VMH, KEGG or MetaCyc, so a group may be only a fragment of its pathway.

1. hydrogen-peroxide:hydrogen-peroxide oxidoreductase (rxn00006_c0), EC 1.11.1.21, 1.11.1.6
   2 H2O + O2 → 2 H2O2  (cytosol_0)
   Genes: Mycoplasmatales_NWS_MAG_00008__testmultiplegenomes.RAST.CDS.761 or Mycoplasmatales_NWS_MAG_00008__testmultiplegenomes.RAST.CDS.759 or Mycoplasmatales_NWS_MAG_00008__testmultiplegenomes.RAST.CDS.760

2. Glycerate NAD plus oxidoreductase (rxn01280_c0), EC 1.1.1.60
   NAD + Glycerate ⇌ NADH + H+ + Tartronate semialdehyde  (cytosol_0)
   Genes: Mycoplasmatales_NWS_MAG_00008__testmultiplegenomes.RAST.CDS.935

3. Glycerate NADP plus oxidoreductase (rxn01281_c0), EC 1.1.1.60
   NADP + Glycerate ⇌ NADPH + H+ + Tartronate semialdehyde  (cytosol_0)
   Genes: Mycoplasmatales_NWS_MAG_00008__testmultiplegenomes.RAST.CDS.935

4. R tartrate hydro lyase oxaloacetate forming (rxn00245_c0), EC 4.2.1.32
   Tartrate → H2O + Oxaloacetate  (cytosol_0)
   Genes: Mycoplasmatales_NWS_MAG_00008__testmultiplegenomes.RAST.CDS.243 or Mycoplasmatales_NWS_MAG_00008__testmultiplegenomes.RAST.CDS.242

5. 4 hydroxy 2 oxoglutarate glyoxylate lyase pyruvate forming (rxn00328_c0), EC 4.1.3.16, 4.1.3.42
   4-Hydroxy-2-oxoglutarate ⇌ Pyruvate + Glyoxalate  (cytosol_0)
   Genes: Mycoplasmatales_NWS_MAG_00008__testmultiplegenomes.RAST.CDS.1340 and Mycoplasmatales_NWS_MAG_00008__testmultiplegenomes.RAST.CDS.1340